One subsystem of AGORA 1.03 Fusobacterium nucleatum subsp. animalis D11, a genome-scale metabolic model of Fusobacterium nucleatum subsp. animalis D11: 20 reactions and 18 genes.

1. Ethanolamine ammonia-lyase, EC 4.3.1.7
   Ethanolamine -> acetaldehyde + Ammonium  (cytosol)
   Genes: 556264.3.peg.1172 and 556264.3.peg.1173

2. glucosamine-1-phosphate N-acetyltransferase, EC 2.3.1.157, 2.3.1.4
   Acetyl-CoA + D-Glucosamine 1-phosphate -> N-Acetyl-D-glucosamine 1-phosphate + Coenzyme A + proton  (cytosol)
   Genes: 556264.3.peg.1806

3. Hexadecanoyl(palmitoyl)-glycerol-3-phosphate O-acyltransferase
   Glycerol 3-phosphate + fa6coa,Iso-C16:0 CoA Isohexadecanoyl-CoA <-> 1-hexadecanoyl-sn-glycerol 3-phosphate + Coenzyme A  (cytosol)
   Genes: 556264.3.peg.361 and 556264.3.peg.601

4. phosphoglucosamine mutase, EC 5.4.2.10
   D-Glucosamine 1-phosphate <-> D-Glucosamine 6-phosphate  (cytosol)
   Genes: 556264.3.peg.1702 or 556264.3.peg.458

5. Stearoyl-glycerol-3-phosphate O-acyltransferase
   Glycerol 3-phosphate + Stearoyl-CoA (n-C18:0CoA) -> 1-octadecanoyl-sn-glycerol 3-phosphate + Coenzyme A  (cytosol)
   Genes: 556264.3.peg.361 and 556264.3.peg.601

6. Tetradecanoyl-CoA(myristoyl)-glycerol-3-phosphate O-acyltransferase
   Glycerol 3-phosphate + Tetradecanoyl-CoA (n-C14:0CoA) <-> 1-tetradecanoyl-sn-glycerol 3-phosphate + Coenzyme A  (cytosol)
   Genes: 556264.3.peg.361 and 556264.3.peg.601

7. DTDP-4-Dehydrorhamnose 3, 5-Epimerase, EC 5.1.3.13
   dTDP-4-dehydro-6-deoxy-alpha-D-glucose(2-) -> dTDP-4-dehydro-6-deoxy-L-mannose(2-)  (cytosol)
   Genes: 556264.3.peg.2231

8. UDP-N-acetylenolpyruvoylglucosamine reductase, EC 1.3.1.98
   proton + Nicotinamide adenine dinucleotide phosphate - reduced + UDP-N-acetyl-3-O-(1-carboxyvinyl)-D-glucosamine -> Nicotinamide adenine dinucleotide phosphate + UDP-N-acetylmuramate  (cytosol)
   Genes: 556264.3.peg.1062

9. UDP-N-acetylmuramoyl-L-alanine synthetase, EC 6.3.2.8
   L-alanine + ATP + UDP-N-acetylmuramate -> ADP + proton + hydrogenphosphate + UDP-N-acetylmuramoyl-L-alanine  (cytosol)
   Genes: 556264.3.peg.1063

10. UDP-N-acetylmuramoyl-L-alanyl-D-glutamate synthetase, EC 6.3.2.9
   ATP + D-Glutamate + UDP-N-acetylmuramoyl-L-alanine -> ADP + proton + hydrogenphosphate + UDP-N-acetylmuramoyl-L-alanyl-D-glutamate  (cytosol)
   Genes: 556264.3.peg.1065

11. UDP-N-acetylmuramoyl-L-alanyl-D-glutamyl-meso-2,6-diaminopimelate synthetase, EC 6.3.2.13
   meso-2,6-Diaminoheptanedioate + ATP + UDP-N-acetylmuramoyl-L-alanyl-D-glutamate -> ADP + proton + hydrogenphosphate + UDP-N-acetylmuramoyl-L-alanyl-D-gamma-glutamyl-meso-2,6-diaminopimelate  (cytosol)
   Genes: 556264.3.peg.1512

12. UDP-N-acetylmuramoyl-L-alanyl-D-glutamyl-meso-2,6-diaminopimeloyl-D-alanyl-D-alanine synthetase, EC 6.3.2.10
   D-Alanyl-D-alanine + ATP + UDP-N-acetylmuramoyl-L-alanyl-D-gamma-glutamyl-meso-2,6-diaminopimelate -> ADP + proton + hydrogenphosphate + UDP-N-acetylmuramoyl-L-alanyl-D-glutamyl-meso-2,6-diaminopimeloyl-D-alanyl-D-alanine  (cytosol)
   Genes: 556264.3.peg.1067

13. phospho-N-acetylmuramoyl-pentapeptide-transferase (meso-2,6-diaminopimelate), EC 2.7.8.13
   Undecaprenyl phosphate + UDP-N-acetylmuramoyl-L-alanyl-D-glutamyl-meso-2,6-diaminopimeloyl-D-alanyl-D-alanine -> Undecaprenyl-diphospho-N-acetylmuramoyl-L-alanyl-D-glutamyl-meso-2,6-diaminopimeloyl-D-alanyl-D-alanine + UMP  (cytosol)
   Genes: 556264.3.peg.1066

14. UDP-N-acetylglucosamine-N-acetylmuramyl-(pentapeptide)pyrophosphoryl-undecaprenol N-acetylglucosamine transferase, EC 2.4.1.227
   UDP-N-acetyl-alpha-D-glucosamine(2-) + Undecaprenyl-diphospho-N-acetylmuramoyl-L-alanyl-D-glutamyl-meso-2,6-diaminopimeloyl-D-alanyl-D-alanine -> proton + Undecaprenyl-diphospho-N-acetylmuramoyl-(N-acetylglucosamine)-L-ala-D-glu-meso-2,6-diaminopimeloyl-D-ala-D-ala + UDP  (cytosol)
   Genes: 556264.3.peg.1064

15. Peptidoglycan subunit synthesis
   Peptidoglycan polymer (n-1 subunits) + proton + Undecaprenyl-diphospho-N-acetylmuramoyl-(N-acetylglucosamine)-L-ala-D-glu-meso-2,6-diaminopimeloyl-D-ala-D-ala -> Peptidoglycan polymer (n subunits) + carbon dioxide + Undecaprenyl diphosphate  (cytosol)
   Genes: 556264.3.peg.349

16. undecaprenyl-diphosphatase
   Water + Undecaprenyl diphosphate -> proton + hydrogenphosphate + Undecaprenyl phosphate  (cytosol)
   Genes: 556264.3.peg.2232

17. phospho-N-acetylmuramoyl-pentapeptide-transferase (gamma-glutamate), EC 2.7.8.13
   UDP-N-acetylmuramoyl-L-alanyl-gamma-D-glutamyl-L-lysyl-D-alanyl-D-alanine + Undecaprenyl phosphate -> Undecaprenyl-diphospho-N-acetylmuramoyl-L-alanyl-gamma-D-glutamyl-L-lysyl-D-alanyl-D-alanine + UMP  (cytosol)
   Genes: 556264.3.peg.1066

18. UDP-N-acetylglucosamine-N-acetylmuramyl-(pentapeptide)pyrophosphoryl-undecaprenol N-acetylglucosamine transferase, EC 2.4.1.227
   Undecaprenyl-diphospho-N-acetylmuramoyl-L-alanyl-gamma-D-glutamyl-L-lysyl-D-alanyl-D-alanine + UDP-N-acetyl-alpha-D-glucosamine(2-) -> proton + Undecaprenyl-diphospho-N-acetylmuramoyl-(N-acetylglucosamine)-L-alanyl-gamma-D-glutamyl-L-lysyl-D-alanyl-D-alanine + UDP  (cytosol)
   Genes: 556264.3.peg.1064

19. Undecaprenyl diphosphate synthase, EC 2.5.1, 2.5.1.31, 2.5.1.
   Farnesyl diphosphate + 8 Isopentenyl diphosphate -> 8 Diphosphate + Undecaprenyl diphosphate  (cytosol)

20. URFGTT, EC 2.1.1.163, 2.1.1.201
   2-Octaprenyl-6-methoxy-1,4-benzoquinone + S-Adenosyl-L-methionine -> 2-Octaprenyl-3-methyl-6-methoxy-1,4-benzoquinone + S-Adenosyl-L-homocysteine + proton  (cytosol)
   Genes: 556264.3.peg.1015

Subsystem: Cell wall biosynthesis